Oxidative Phosphorylation in Dolosigranulum pigrum ATCC 51524
Subsystem of EMBL GEMs Dolosigranulum pigrum ATCC 51524, a genome-scale metabolic model of Dolosigranulum pigrum ATCC 51524. It holds 8 reactions and 5 genes.
The model file names no subsystems; reactions are grouped by the subsystem or pathway that their identifiers have in BiGG, VMH, KEGG or MetaCyc, so a group may be only a fragment of its pathway.

1. Calcium transport via ABC system, EC 3.6.3.8
   ATP [cytosol] + H2O [cytosol] + Calcium [extracellular space] -> ADP [cytosol] + Calcium [cytosol] + H+ [cytosol] + Phosphate [cytosol]
   Genes: WP_004634616.1

2. Glycerol-3-phosphate dehydrogenase (ubiquinone-8)
   Glycerol 3-phosphate + Ubiquinone-8 -> Dihydroxyacetone phosphate + Ubiquinol-8  (cytosol)
   Genes: WP_004634530.1

3. Thioredoxin reductase (NADPH), EC 1.8.1.9
   H+ + NADPH + Oxidized thioredoxin -> NADP+ + Reduced thioredoxin  (cytosol)
   Genes: WP_004636514.1 or WP_004636698.1 or WP_004637014.1

4. Glycerol-3-phosphate dehydrogenase (menaquinone-8)
   Glycerol 3-phosphate + Menaquinone 8 -> Dihydroxyacetone phosphate + Menaquinol 8  (cytosol)
   Genes: WP_004634530.1

5. Trithionate Reductase
   Menaquinol 8 [cytosol] + Trithionate [periplasm] -> 4 H+ [cytosol] + Menaquinone 8 [cytosol] + Sulfite [periplasm] + Thiosulfate [periplasm]

6. Thiosulfate Dehydrogenase Demethylmenaquinol 8  periplasm
   2-Demethylmenaquinol 8 [cytosol] + 2 H+ [periplasm] + Thiosulfate [periplasm] -> 2-Demethylmenaquinone 8 [cytosol] + 2 H+ [cytosol] + Hydrogen sulfide [periplasm] + Sulfite [periplasm]

7. Glycerol-3-phosphate dehydrogenase (demethylmenaquinone-8), EC 1.1.99.5
   2-Demethylmenaquinone 8 + Glycerol 3-phosphate -> 2-Demethylmenaquinol 8 + Dihydroxyacetone phosphate  (cytosol)
   Genes: WP_004634530.1

8. Tetrathionate Dehydrogenase Demethylmenaquinol 8 periplasm
   2-Demethylmenaquinol 8 [cytosol] + Tetrathionate [periplasm] -> 2-Demethylmenaquinone 8 [cytosol] + 2 H+ [periplasm] + 2 Thiosulfate [periplasm]